Pathway: Carbon fixation in photosynthetic organisms - Bradyrhizobium sp. ORS 285
KEGG pathway bro00710
Organism: Bradyrhizobium sp. ORS 285 (Prokaryotes > Bacteria > Alphaproteobacteria > Bradyrhizobium)
Genes are placed on KEGG's reference pathway by orthology. The organism may not use every step.
Class: Metabolism > Energy metabolism

Reductive pentose phosphate cycle (Calvin cycle) (module M00165, complete in this genome):
Step 1: CO2 + D-Ribulose 1,5-bisphosphate => 3-Phospho-D-glycerate. D-Ribulose 1,5-bisphosphate + CO2 + H2O <=> 2 3-Phospho-D-glycerate (R00024, EC 4.1.1.39). Catalysed by ribulose-bisphosphate carboxylase large chain: cbbL (BRAD285_5742); ribulose-bisphosphate carboxylase small chain: cbbS (BRAD285_5741).
Step 2: 3-Phospho-D-glycerate => 3-Phospho-D-glyceroyl phosphate. ATP + 3-Phospho-D-glycerate <=> ADP + 3-Phospho-D-glyceroyl phosphate (R01512, EC 2.7.2.3). Catalysed by phosphoglycerate kinase: cbbK (BRAD285_0645).
Step 3: 3-Phospho-D-glyceroyl phosphate => D-Glyceraldehyde 3-phosphate. D-Glyceraldehyde 3-phosphate + Orthophosphate + NAD+ <=> 3-Phospho-D-glyceroyl phosphate + NADH + H+ (R01061, EC 1.2.1.12). Catalysed by glyceraldehyde 3-phosphate dehydrogenase (phosphorylating): cbbG (BRAD285_0646).
Step 4: D-Glyceraldehyde 3-phosphate <=> Glycerone phosphate (R01015, EC 5.3.1.1). Catalysed by triosephosphate isomerase (TIM): tpiA (BRAD285_3268).
Step 5: D-Glyceraldehyde 3-phosphate + Glycerone phosphate => D-Fructose 1,6-bisphosphate. D-Fructose 1,6-bisphosphate <=> Glycerone phosphate + D-Glyceraldehyde 3-phosphate (R01068, EC 4.1.2.13). Catalysed by fructose-bisphosphate aldolase, class II: cbbA (BRAD285_5743), cbbA (BRAD285_0643).
Step 6: D-Fructose 1,6-bisphosphate => D-Fructose 6-phosphate. D-Fructose 1,6-bisphosphate + H2O <=> D-Fructose 6-phosphate + Orthophosphate (R00762, EC 3.1.3.11). Catalysed by fructose-1,6-bisphosphatase I: cbbF (BRAD285_5746); fructose-1,6-bisphosphatase II / sedoheptulose-1,7-bisphosphatase: glpX (BRAD285_3752).
Step 7: D-Fructose 6-phosphate + D-Glyceraldehyde 3-phosphate <=> D-Erythrose 4-phosphate + D-Xylulose 5-phosphate (R01067, EC 2.2.1.1). Catalysed by transketolase: BRAD285_2061, BRAD285_2062, cbbT (BRAD285_5744), cbbT (BRAD285_0648).
Step 8: D-Erythrose 4-phosphate + Glycerone phosphate => Sedoheptulose 1,7-bisphosphate. Sedoheptulose 1,7-bisphosphate <=> Glycerone phosphate + D-Erythrose 4-phosphate (R01829, EC 4.1.2.13). Catalysed by fructose-bisphosphate aldolase, class II: cbbA.
Step 9: From the product of step 7: D-Erythrose 4-phosphate + D-Fructose 6-phosphate => Sedoheptulose 7-phosphate + D-Glyceraldehyde 3-phosphate. Sedoheptulose 7-phosphate + D-Glyceraldehyde 3-phosphate <=> D-Erythrose 4-phosphate + D-Fructose 6-phosphate (R08575, EC 2.2.1.2). Catalysed by transaldolase / glucose-6-phosphate isomerase: BRAD285_1497.
Step 10: From the product of step 8: Sedoheptulose 1,7-bisphosphate => Sedoheptulose 7-phosphate. Sedoheptulose 1,7-bisphosphate + H2O <=> Sedoheptulose 7-phosphate + Orthophosphate (R01845, EC 3.1.3.11, 3.1.3.37). Catalysed by fructose-1,6-bisphosphatase II / sedoheptulose-1,7-bisphosphatase: glpX.
Step 11: Sedoheptulose 7-phosphate + D-Glyceraldehyde 3-phosphate <=> D-Ribose 5-phosphate + D-Xylulose 5-phosphate (R01641, EC 2.2.1.1). Catalysed by transketolase: BRAD285_2061, BRAD285_2062, cbbT.
Step 12: D-Ribose 5-phosphate <=> D-Ribulose 5-phosphate (R01056, EC 5.3.1.6). Catalysed by ribose 5-phosphate isomerase A: rpiA (BRAD285_2540).
Step 13: From the product of step 11: D-Xylulose 5-phosphate => D-Ribulose 5-phosphate. D-Ribulose 5-phosphate <=> D-Xylulose 5-phosphate (R01529, EC 5.1.3.1). Catalysed by ribulose-phosphate 3-epimerase: rpe (BRAD285_2578).
Step 14: D-Ribulose 5-phosphate => D-Ribulose 1,5-bisphosphate. ATP + D-Ribulose 5-phosphate <=> ADP + D-Ribulose 1,5-bisphosphate (R01523, EC 2.7.1.19). Catalysed by phosphoribulokinase: cbbP (BRAD285_5745).

CAM (Crassulacean acid metabolism), dark (module M00168, complete in this genome):
Step 1: Phosphoenolpyruvate + CO2 => Oxaloacetate. Orthophosphate + Oxaloacetate <=> H2O + Phosphoenolpyruvate + CO2 (R00345, EC 4.1.1.31). Catalysed by phosphoenolpyruvate carboxylase: ppc (BRAD285_4757).
Step 2: Oxaloacetate => (S)-Malate. (S)-Malate + NAD+ <=> Oxaloacetate + NADH + H+ (R00342, EC 1.1.1.37). Catalysed by malate dehydrogenase: mdh (BRAD285_7240).

CAM (Crassulacean acid metabolism), light (module M00169, complete in this genome):
Step 1: (S)-Malate <=> Pyruvate + CO2. (S)-Malate + NADP+ <=> Pyruvate + CO2 + NADPH + H+ (R00216, EC 1.1.1.40). Catalysed by malate dehydrogenase (oxaloacetate-decarboxylating)(NADP+): BRAD285_1911, dme (BRAD285_3981).
Step 2: Pyruvate => Phosphoenolpyruvate. ATP + Pyruvate + Orthophosphate <=> AMP + Phosphoenolpyruvate + Diphosphate (R00206, EC 2.7.9.1). Catalysed by pyruvate, orthophosphate dikinase: ppdK (BRAD285_5257).

Further reactions:
- Oxaloacetate => Phosphoenolpyruvate. ATP + Oxaloacetate <=> ADP + Phosphoenolpyruvate + CO2 (R00341, EC 4.1.1.49). Catalysed by phosphoenolpyruvate carboxykinase (ATP): pckA (BRAD285_0237).

Modules complete in this genome:
- CAM (Crassulacean acid metabolism), dark (M00168)
- Reductive pentose phosphate cycle (Calvin cycle) (M00165)
- CAM (Crassulacean acid metabolism), light (M00169)
